# Styrene degradation - Burkholderia pseudomallei NCTC 13179
KEGG pathway bpk00643
Organism: Burkholderia pseudomallei NCTC 13179 (Prokaryotes > Bacteria > Betaproteobacteria > Burkholderia)
Derived from the reference map by orthology, which does not show that the pathway is active here.
Class: Metabolism > Xenobiotics biodegradation and metabolism

Reactions
  Homogentisate => 4-Maleylacetoacetate. Homogentisate + Oxygen <=> 4-Maleylacetoacetate (R02519, EC 1.13.11.5). Catalysed by homogentisate 1,2-dioxygenase: hmgA (BBK_2193).
  4-Maleylacetoacetate <=> 4-Fumarylacetoacetate (R03181, EC 5.2.1.2). Catalysed by maleylacetoacetate isomerase: maiA (BBK_947).
  4-Fumarylacetoacetate => Fumarate + Acetoacetate. Acetoacetate + Fumarate <=> 4-Fumarylacetoacetate + H2O (R01364, EC 3.7.1.2). Catalysed by fumarylacetoacetase: fahA (BBK_2194); fumarylacetoacetate (FAA) hydrolase: BBK_1074.
  Acrylamide => Acrylic acid. Acrylic acid + Ammonia <=> Acrylamide + H2O (R05551, EC 3.5.1.4). Catalysed by amidase: BBK_3527, BBK_5091, BBK_351, BBK_4317, BBK_1578.
  Phenylacetaldehyde => Phenylacetic acid. Phenylacetaldehyde + NAD+ + H2O <=> Phenylacetic acid + NADH + H+ (R02536, EC 1.2.1.39). Catalysed by phenylacetaldehyde dehydrogenase: feaB (BBK_3570), feaB (BBK_1381).
  2-Phenylacetamide => Phenylacetic acid. 2-Phenylacetamide + H2O <=> Phenylacetic acid + Ammonia (R02540, EC 3.5.1.4). Catalysed by amidase: BBK_3527, BBK_5091, BBK_351, BBK_4317, BBK_1578.
